Oxidative phosphorylation in Providencia stuartii ATCC 25827
Subsystem of AGORA 1.03 Providencia stuartii ATCC 25827, a genome-scale metabolic model of Providencia stuartii ATCC 25827. It holds 3 reactions and 5 genes.

1. Cytochrome Cbb3 oxidase (Ubiquinol) (CCOuq)
   4 H+ [cytosol] + 0.5 O2 [cytosol] + Ubiquinol-8 [cytosol] → H2O [cytosol] + 4 H+ [extracellular space] + Ubiquinone-8 [cytosol]

2. Cytochrome oxidase, proton pump (Menaquinol) (CYOmq)
   4 H+ [cytosol] + Menaquinol 8 [cytosol] + 0.5 O2 [cytosol] → H2O [cytosol] + 4 H+ [extracellular space] + Menaquinone 8 [cytosol]
   Genes: PstuA_020100021643 and PstuA_020100021638 and PstuA_020100021633 and PstuA_020100021628

3. Inorganic Diphosphatase (PPA), EC 3.6.1.1
   H2O + Diphosphate → H+ + 2 phosphate  (cytosol)
   Genes: 471874.6.peg.105